Pathway: Nitrogen cycle - Staphylococcus equorum
KEGG pathway seqo01310
Organism: Staphylococcus equorum (Prokaryotes > Bacteria > Bacilli > Staphylococcus)
Projected from a reference pathway through KEGG orthologs, so not all of it need apply to this organism.
Only part of this genome's gene assignments is listed here.
Class: Pathway map

## Dissimilatory nitrate reduction, nitrate => ammonia (module M00530, partly present)
1. Nitrate => Nitrite. Nitrite + Acceptor + H2O <=> Nitrate + Reduced acceptor (R00798, EC 1.7.99.-). Catalysed by nitrate reductase / nitrite oxidoreductase, alpha subunit: SE1039_20720; nitrate reductase / nitrite oxidoreductase, beta subunit: SE1039_20710; nitrate reductase gamma subunit: SE1039_20690. Alternatively: Nitrate + Hydroquinone <=> Nitrite + Quinone + H2O (R09497, EC 1.7.5.1). Catalysed by nitrate reductase / nitrite oxidoreductase, alpha subunit: SE1039_20720; nitrate reductase / nitrite oxidoreductase, beta subunit: SE1039_20710; nitrate reductase gamma subunit: SE1039_20690.
2. Nitrite => Ammonia. Ammonia + 3 NAD+ + 2 H2O <=> Nitrite + 3 NADH + 3 H+ (R00787, EC 1.7.1.4). Catalysed by nitrite reductase [NAD(P)H] small subunit: SE1039_20740; nitrite reductase [NAD(P)H] large subunit: SE1039_20750.
